Riboflavin metabolism in an organism or community that the file does not name
Subsystem of GCF_041226065.1 (pascalaldo/bigg_models_data), a genome-scale metabolic model of an organism or community that the file does not name. It holds 3 reactions and 5 genes.
The model file names no subsystems; reactions are grouped by the subsystem or pathway that their identifiers have in BiGG, VMH, KEGG or MetaCyc, so a group may be only a fragment of its pathway.

1. Acid phosphatase (FMN), EC 3.1.3.102, 3.1.3.2
   FMN C17H19N4O9P + H2O → Phosphate + Riboflavin C17H20N4O6  (cytosol)
   Genes: CLOINNGCF_041226065_07095 or CLOINNGCF_041226065_09800 or CLOINNGCF_041226065_15085

2. GTP cyclohydrolase II
   GTP + 3 H2O → 2 5 Diamino 6 hydroxy 4 5 phosphoribosylamino pyrimidine + Formate + 2 H+ + Diphosphate  (cytosol)
   Genes: CLOINNGCF_041226065_18120

3. Diaminohydroxyphosphoribosylaminopyrimidine deaminase
   2 5 Diamino 6 hydroxy 4 5 phosphoribosylamino pyrimidine + H2O + H+ → 5-Amino-6-(5'-phosphoribosylamino)uracil + Ammonium  (cytosol)
   Genes: CLOINNGCF_041226065_18110